Purine synthesis in Enterococcus faecalis TX0017
Subsystem of AGORA2 Enterococcus faecalis TX0017, a genome-scale metabolic model of Enterococcus faecalis TX0017, version 2.01. It holds 11 reactions and 14 genes.

reaction | equation | compartment | EC | gene rule | PMID
ADSL1r: adenylsuccinate lyase | N6-(1,2-Dicarboxyethyl)-AMP ⇌ AMP + Fumarate | cytosol | 4.3.2.2 | (WP_002400818.1 or HMPREF9500_RS09450) or (WP_002400818.1 or HMPREF9500_RS09450) | -
ADSL2r: adenylosuccinate lyase | (S)-2-[5-Amino-1-(5-phospho-D-ribosyl)imidazole-4-carboxamido]succinate ⇌ 5-Amino-1-(5-Phospho-D-ribosyl)imidazole-4-carboxamide + Fumarate | cytosol | 4.3.2.2 | (WP_002400818.1 or HMPREF9500_RS09450) or (WP_002400818.1 or HMPREF9500_RS09450) | -
AICART: Phosphoribosylaminoimidazolecarboxamide Formyltransferase | 10-Formyltetrahydrofolate + 5-Amino-1-(5-Phospho-D-ribosyl)imidazole-4-carboxamide ⇌ 5-Formamido-1-(5-phospho-D-ribosyl)imidazole-4-carboxamide + 5,6,7,8-Tetrahydrofolate | cytosol | 2.1.2.3 | 749497.3.1976_12.peg | -
IMPC: IMP Cyclohydrolase | H2O + IMP ⇌ 5-Formamido-1-(5-phospho-D-ribosyl)imidazole-4-carboxamide | cytosol | 2.1.2.3, 3.5.4.10 | 749497.3.1976_12.peg | -
GLUPRT: Glutamine Phosphoribosyldiphosphate Amidotransferase | L-glutamine + H2O + 5-Phospho-alpha-D-ribose 1-diphosphate → L-glutamate + Diphosphate + 5-Phospho-beta-D-ribosylamine | cytosol | 2.4.2.14 | 749497.3.1973.peg | -
PRAGS: phosphoribosylglycinamide synthetase | ATP + Glycine + 5-Phospho-beta-D-ribosylamine → ADP + N1-(5-Phospho-D-ribosyl)glycinamide + H+ + phosphate | cytosol | 6.3.4.13 | 749497.3.1977.peg | -
GARFTi: phosphoribosylglycinamide formyltransferase, irreversible | 10-Formyltetrahydrofolate + N1-(5-Phospho-D-ribosyl)glycinamide → N2-Formyl-N1-(5-phospho-D-ribosyl)glycinamide + H+ + 5,6,7,8-Tetrahydrofolate | cytosol | 2.1.2.2 | 749497.3.1975_3.peg | -
PRFGS: Phosphoribosylformylglycinamidine Synthase | ATP + N2-Formyl-N1-(5-phospho-D-ribosyl)glycinamide + L-glutamine + H2O → ADP + 2-(Formamido)-N1-(5-phospho-D-ribosyl)acetamidine + L-glutamate + H+ + phosphate | cytosol | 6.3.5.3 | 749497.3.1970_7.peg or 749497.3.1971_6.peg or 749497.3.1972_5.peg | -
PRAIS: phosphoribosylaminoimidazole synthase | ATP + 2-(Formamido)-N1-(5-phospho-D-ribosyl)acetamidine → ADP + 5-amino-1-(5-phospho-D-ribosyl)imidazole + 2 H+ + phosphate | cytosol | 6.3.3.1 | 749497.3.1974_8.peg | -
AIRC4: Phosphoribosylaminoimidazole carboxylase | 5-amino-1-(5-phospho-D-ribosyl)imidazole + ATP + Bicarbonate → 5-amino-1-(5-phospho-D-ribosyl)imidazole-4-carboxylate + ADP + H+ + phosphate | cytosol | 4.1.1.21 | 749497.3.1134_15.peg or 749497.3.1967_22.peg or 749497.3.1968_9.peg | -
PRASCSi: phosphoribosylaminoimidazolesuccinocarboxamide synthase | 5-amino-1-(5-phospho-D-ribosyl)imidazole-4-carboxylate + L-aspartate + ATP → (S)-2-[5-Amino-1-(5-phospho-D-ribosyl)imidazole-4-carboxamido]succinate + ADP + H+ + phosphate | cytosol | 6.3.2.6 | 749497.3.1969_10.peg | -